# Cardiolipin Biosynthesis CL(18:2(9Z,12Z)/22:6(4Z,7Z,10Z,13Z,16Z,19Z)/18:1(9Z)/20:2(11Z,14Z)) (SMP0255784)

Organism: Homo sapiens
Category: Metabolic

## Reactions among these elements
1. Dihydroxyacetone phosphate + NADH => Glycerol 3-phosphate + NAD; catalysed by Glycerol-3-phosphate dehydrogenase [NAD(+)], cytoplasmic (GPD1)
2. Linoleoyl-CoA + Glycerol 3-phosphate => Coenzyme A + LysoPA(18:2(9Z,12Z)/0:0); catalysed by Glycerol-3-phosphate acyltransferase (GPAM), glycerol-3-phosphate acyltransferase
3. LysoPA(18:2(9Z,12Z)/0:0) + Docosahexaenoyl-CoA => PA(18:2(9Z,12Z)/22:6(4Z,7Z,10Z,13Z,16Z,19Z)) + Coenzyme A; catalysed by 1-Acyl-sn-glycerol-3-phosphate acyltransferase epsilon (AGPAT5)
4. Cytidine triphosphate + PA(18:2(9Z,12Z)/22:6(4Z,7Z,10Z,13Z,16Z,19Z)) => Pyrophosphate + CDP-DG(18:2(9Z,12Z)/22:6(4Z,7Z,10Z,13Z,16Z,19Z)); catalysed by Phosphatidate cytidylyltransferase 2 (CDS2)
5. CDP-DG(18:2(9Z,12Z)/22:6(4Z,7Z,10Z,13Z,16Z,19Z)) + Glycerol 3-phosphate => PGP(18:2(9Z,12Z)/22:6(4Z,7Z,10Z,13Z,16Z,19Z)) + Cytidine monophosphate; catalysed by CDP-diacylglycerol--glycerol-3-phosphate 3-phosphatidyltransferase, mitochondrial (PGS1)

## Proteins
Glycerol-3-phosphate dehydrogenase [NAD(+)], cytoplasmic (GPD1, P21695); 1-Acyl-sn-glycerol-3-phosphate acyltransferase epsilon (AGPAT5, Q9NUQ2); Phosphatidate cytidylyltransferase 2 (CDS2, O95674); CDP-diacylglycerol--glycerol-3-phosphate 3-phosphatidyltransferase, mitochondrial (PGS1, Q32NB8); Phosphatidylglycerophosphatase and protein-tyrosine phosphatase 1 (PTPMT1, Q8WUK0); Cardiolipin synthase (CRLS1, Q9UJA2); Glycerol-3-phosphate acyltransferase

## Genes in the diagram
GPAM

## Metabolites
CDP-DG(18:2(9Z,12Z)/22:6(4Z,7Z,10Z,13Z,16Z,19Z)); Coenzyme A; Cytidine monophosphate; Cytidine triphosphate; Dihydroxyacetone phosphate; Docosahexaenoyl-CoA; Glycerol 3-phosphate; Hydrogen Ion; Linoleoyl-CoA; LysoPA(18:2(9Z,12Z)/0:0); NAD; NADH; PA(18:2(9Z,12Z)/22:6(4Z,7Z,10Z,13Z,16Z,19Z)); PG(16:0/16:0); PGP(18:2(9Z,12Z)/22:6(4Z,7Z,10Z,13Z,16Z,19Z)); Phosphate; Pyrophosphate; Water

## Summary
Cardiolipin (CL) is an important component of the inner mitochondrial membrane where it constitutes about 20% of the total lipid composition. It is essential for the optimal function of numerous enzymes that are involved in mitochondrial energy metabolism (Wikipedia). Cardiolipin biosynthesis occurs mainly in the mitochondria, but there also exists an alternative synthesis route for CDP-diacylglycerol that takes place in the endoplasmic reticulum. This second route may supplement this pathway. All membrane-localized enzymes are coloured dark green in the image. First, dihydroxyacetone phosphate (or glycerone phosphate) from glycolysis is used by the cytosolic enzyme glycerol-3-phosphate dehydrogenase [NAD(+)] to synthesize sn-glycerol 3-phosphate. Second, the mitochondrial outer membrane enzyme glycerol-3-phosphate acyltransferase esterifies an acyl-group to the sn-1 position of sn-glycerol 3-phosphate to form 1-acyl-sn-glycerol 3-phosphate (lysophosphatidic acid or LPA). Third, the enzyme 1-acyl-sn-glycerol-3-phosphate acyltransferase converts LPA into phosphatidic acid (PA or 1,2-diacyl-sn-glycerol 3-phosphate) by esterifying an acyl-group to the sn-2 position of the glycerol backbone. PA is then transferred to the inner mitochondrial membrane to continue cardiolipin synthesis. Fourth, magnesium-dependent phosphatidate cytidylyltransferase catalyzes the conversion of PA into CDP-diacylglycerol. Fifth, CDP-diacylglycerol--glycerol-3-phosphate 3-phosphatidyltransferase synthesizes phosphatidylglycerophosphate (PGP). Sixth, phosphatidylglycerophosphatase and protein-tyrosine phosphatase dephosphorylates PGP to form phosphatidylglycerol (PG). Last, cardiolipin synthase catalyzes the synthesis of cardiolipin by transferring a phosphatidyl group from a second CDP-diacylglycerol to PG. It requires a divalent metal cation cofactor.

## References
PMID 16678169, PMID 21173190, PMID 22409430, PMID 18238778, PMID 16460752, PMID 24549054, PMID 7772607, PMID 14702039, PMID 17974005